2-Oxocarboxylic acid metabolism - Shigella flexneri Shi06HN006 (serotype Yv)
KEGG pathway sfs01210
Organism: Shigella flexneri Shi06HN006 (serotype Yv) (Prokaryotes > Bacteria > Enterobacteria > Shigella)
The steps and any description are KEGG's general ones. This genome's genes are matched to them by orthology.
Class: Pathway map

## Valine/isoleucine biosynthesis, pyruvate => valine / 2-oxobutanoate => isoleucine (module M00019, complete in this genome)
1. Pyruvate => (S)-2-Acetolactate. (S)-2-Acetolactate + CO2 <=> 2 Pyruvate (R00226, EC 2.2.1.6). Catalysed by acetolactate synthase I/II/III large subunit: SFyv_0096, SFyv_5478, SFyv_5558; acetolactate synthase I/III small subunit: SFyv_0097, SFyv_5480; acetolactate synthase II small subunit: SFyv_5559.
2. (S)-2-Acetolactate <=> 3-Hydroxy-3-methyl-2-oxobutanoic acid (R05071, EC 1.1.1.86). Catalysed by ketol-acid reductoisomerase: SFyv_5565.
3. 3-Hydroxy-3-methyl-2-oxobutanoic acid => (R)-2,3-Dihydroxy-3-methylbutanoate. (R)-2,3-Dihydroxy-3-methylbutanoate + NADP+ <=> 3-Hydroxy-3-methyl-2-oxobutanoic acid + NADPH + H+ (R04440, EC 1.1.1.86). Catalysed by ketol-acid reductoisomerase: SFyv_5565.
Alternative to steps 2-3: (S)-2-Acetolactate => (R)-2,3-Dihydroxy-3-methylbutanoate. (R)-2,3-Dihydroxy-3-methylbutanoate + NADP+ <=> (S)-2-Acetolactate + NADPH + H+ (R04439, EC 1.1.1.86). Catalysed by ketol-acid reductoisomerase: SFyv_5565.
4. (R)-2,3-Dihydroxy-3-methylbutanoate => 3-Methyl-2-oxobutanoic acid. (R)-2,3-Dihydroxy-3-methylbutanoate <=> 3-Methyl-2-oxobutanoic acid + H2O (R04441, EC 4.2.1.9). Catalysed by dihydroxy-acid dehydratase: SFyv_5561.
5. 3-Methyl-2-oxobutanoic acid <=> L-Valine. L-Valine + 2-Oxoglutarate <=> 3-Methyl-2-oxobutanoic acid + L-Glutamate (R01214, EC 2.6.1.42). Catalysed by branched-chain amino acid aminotransferase: SFyv_5560.
6. New starting compound: 2-Oxobutanoate => (S)-2-Aceto-2-hydroxybutanoate. Pyruvate + 2-Oxobutanoate <=> (S)-2-Aceto-2-hydroxybutanoate + CO2 (R08648, EC 2.2.1.6). Catalysed by acetolactate synthase I/II/III large subunit: SFyv_0096, SFyv_5478, SFyv_5558; acetolactate synthase I/III small subunit: SFyv_0097, SFyv_5480; acetolactate synthase II small subunit: SFyv_5559.
7. (S)-2-Aceto-2-hydroxybutanoate <=> (R)-3-Hydroxy-3-methyl-2-oxopentanoate (R05069, EC 1.1.1.86). Catalysed by ketol-acid reductoisomerase: SFyv_5565.
8. (R)-3-Hydroxy-3-methyl-2-oxopentanoate => (R)-2,3-Dihydroxy-3-methylpentanoate. (R)-2,3-Dihydroxy-3-methylpentanoate + NADP+ <=> (R)-3-Hydroxy-3-methyl-2-oxopentanoate + NADPH + H+ (R05068, EC 1.1.1.86). Catalysed by ketol-acid reductoisomerase: SFyv_5565.
9. (R)-2,3-Dihydroxy-3-methylpentanoate => (S)-3-Methyl-2-oxopentanoic acid. (R)-2,3-Dihydroxy-3-methylpentanoate <=> (S)-3-Methyl-2-oxopentanoic acid + H2O (R05070, EC 4.2.1.9). Catalysed by dihydroxy-acid dehydratase: SFyv_5561.
10. (S)-3-Methyl-2-oxopentanoic acid <=> L-Isoleucine. L-Isoleucine + 2-Oxoglutarate <=> (S)-3-Methyl-2-oxopentanoic acid + L-Glutamate (R02199, EC 2.6.1.42). Catalysed by branched-chain amino acid aminotransferase: SFyv_5560.

## Citrate cycle, first carbon oxidation, oxaloacetate => 2-oxoglutarate (module M00010, complete in this genome)
1. Oxaloacetate + Acetyl-CoA => Citrate. Citrate + CoA <=> Acetyl-CoA + H2O + Oxaloacetate (R00351, EC 2.3.3.1). Catalysed by citrate synthase: SFyv_0814.
2. Citrate => Isocitrate. Citrate <=> cis-Aconitate + H2O (R01325, EC 4.2.1.3). Catalysed by aconitate hydratase: SFyv_1254, SFyv_1894; aconitate hydratase 2 / 2-methylisocitrate dehydratase: SFyv_0154. Then: Isocitrate <=> cis-Aconitate + H2O (R01900, EC 4.2.1.3). Catalysed by aconitate hydratase: SFyv_1254, SFyv_1894; aconitate hydratase 2 / 2-methylisocitrate dehydratase: SFyv_0154. Alternatively: Citrate <=> Isocitrate (R01324, EC 4.2.1.3). Catalysed by aconitate hydratase: SFyv_1254, SFyv_1894; aconitate hydratase 2 / 2-methylisocitrate dehydratase: SFyv_0154.
3. Isocitrate => 2-Oxoglutarate. Isocitrate + NADP+ <=> Oxalosuccinate + NADPH + H+ (R01899, EC 1.1.1.42). Catalysed by isocitrate dehydrogenase: SFyv_1720. Then: Oxalosuccinate <=> 2-Oxoglutarate + CO2 (R00268, EC 1.1.1.42). Catalysed by isocitrate dehydrogenase: SFyv_1720. Alternatively: Isocitrate + NADP+ <=> 2-Oxoglutarate + CO2 + NADPH + H+ (R00267, EC 1.1.1.42). Catalysed by isocitrate dehydrogenase: SFyv_1720.

## Ornithine biosynthesis, glutamate => ornithine (module M00028, complete in this genome)
1. L-Glutamate => N-Acetyl-L-glutamate. Acetyl-CoA + L-Glutamate <=> CoA + N-Acetyl-L-glutamate (R00259, EC 2.3.1.1). Catalysed by amino-acid N-acetyltransferase: SFyv_4111.
2. N-Acetyl-L-glutamate => N-Acetyl-L-glutamate 5-phosphate. ATP + N-Acetyl-L-glutamate <=> ADP + N-Acetyl-L-glutamate 5-phosphate (R02649, EC 2.7.2.8). Catalysed by acetylglutamate kinase: SFyv_5843.
3. N-Acetyl-L-glutamate 5-phosphate => N-Acetyl-L-glutamate 5-semialdehyde. N-Acetyl-L-glutamate 5-semialdehyde + Orthophosphate + NADP+ <=> N-Acetyl-L-glutamate 5-phosphate + NADPH + H+ (R03443, EC 1.2.1.38). Catalysed by N-acetyl-gamma-glutamyl-phosphate reductase: SFyv_5842.
4. N-Acetyl-L-glutamate 5-semialdehyde => N-Acetylornithine. N-Acetylornithine + 2-Oxoglutarate <=> N-Acetyl-L-glutamate 5-semialdehyde + L-Glutamate (R02283, EC 2.6.1.11). Catalysed by acetylornithine/N-succinyldiaminopimelate aminotransferase: SFyv_2168, SFyv_4874.
5. N-Acetylornithine => L-Ornithine. N-Acetylornithine + H2O <=> Acetate + L-Ornithine (R00669, EC 3.5.1.16). Catalysed by acetylornithine deacetylase: SFyv_5841.

## Leucine biosynthesis, 2-oxoisovalerate => 2-oxoisocaproate (module M00432, complete in this genome)
1. 3-Methyl-2-oxobutanoic acid + Acetyl-CoA => alpha-Isopropylmalate. alpha-Isopropylmalate + CoA <=> Acetyl-CoA + 3-Methyl-2-oxobutanoic acid + H2O (R01213, EC 2.3.3.13). Catalysed by 2-isopropylmalate synthase: SFyv_0092.
2. alpha-Isopropylmalate => (2R,3S)-3-Isopropylmalate. alpha-Isopropylmalate <=> 2-Isopropylmaleate + H2O (R03968, EC 4.2.1.33). Catalysed by 3-isopropylmalate/(R)-2-methylmalate dehydratase large subunit: SFyv_0090; 3-isopropylmalate/(R)-2-methylmalate dehydratase small subunit: SFyv_0089. Then: (2R,3S)-3-Isopropylmalate <=> 2-Isopropylmaleate + H2O (R04001, EC 4.2.1.33). Catalysed by 3-isopropylmalate/(R)-2-methylmalate dehydratase large subunit: SFyv_0090; 3-isopropylmalate/(R)-2-methylmalate dehydratase small subunit: SFyv_0089.
3. (2R,3S)-3-Isopropylmalate => 4-Methyl-2-oxopentanoate. (2R,3S)-3-Isopropylmalate + NAD+ <=> (2S)-2-Isopropyl-3-oxosuccinate + NADH + H+ (R04426, EC 1.1.1.85). Catalysed by 3-isopropylmalate dehydrogenase: SFyv_0091. Then: 4-Methyl-2-oxopentanoate + CO2 <=> (2S)-2-Isopropyl-3-oxosuccinate (R01652). Non-enzymatic.

## Pyruvate oxidation, pyruvate => acetyl-CoA (module M00307, complete in this genome)
1. Pyruvate + Thiamin diphosphate => 2-(alpha-Hydroxyethyl)thiamine diphosphate. Pyruvate + Thiamin diphosphate <=> 2-(alpha-Hydroxyethyl)thiamine diphosphate + CO2 (R00014, EC 1.2.4.1, 2.2.1.6). Catalysed by pyruvate dehydrogenase E1 component: SFyv_0143; acetolactate synthase I/II/III large subunit: SFyv_0096, SFyv_5478, SFyv_5558; acetolactate synthase I/III small subunit: SFyv_0097, SFyv_5480; acetolactate synthase II small subunit: SFyv_5559.
2. 2-(alpha-Hydroxyethyl)thiamine diphosphate + Enzyme N6-(lipoyl)lysine <=> [Dihydrolipoyllysine-residue acetyltransferase] S-acetyldihydrolipoyllysine + Thiamin diphosphate (R03270, EC 1.2.4.1). Catalysed by pyruvate dehydrogenase E1 component: SFyv_0143.
3. [Dihydrolipoyllysine-residue acetyltransferase] S-acetyldihydrolipoyllysine => Acetyl-CoA + Enzyme N6-(dihydrolipoyl)lysine. Acetyl-CoA + Enzyme N6-(dihydrolipoyl)lysine <=> CoA + [Dihydrolipoyllysine-residue acetyltransferase] S-acetyldihydrolipoyllysine (R02569, EC 2.3.1.12). Catalysed by pyruvate dehydrogenase E2 component (dihydrolipoyllysine-residue acetyltransferase): SFyv_0145.
Alternative to steps 1-3: Pyruvate => Acetyl-CoA. Pyruvate + CoA + NAD+ <=> Acetyl-CoA + CO2 + NADH + H+ (R00209, EC 1.2.1.104). Catalysed by pyruvate dehydrogenase E1 component: SFyv_0143; dihydrolipoyl dehydrogenase: SFyv_0147; pyruvate dehydrogenase E2 component (dihydrolipoyllysine-residue acetyltransferase): SFyv_0145. Alternatively: 2 Reduced ferredoxin + Acetyl-CoA + CO2 + 2 H+ <=> 2 Oxidized ferredoxin + Pyruvate + CoA (R01196, EC 1.2.7.1). Catalysed by pyruvate-ferredoxin/flavodoxin oxidoreductase: SFyv_2668. Alternatively: Pyruvate + CoA + Oxidized flavodoxin <=> Acetyl-CoA + CO2 + Reduced flavodoxin (R10866, EC 1.2.8.1). Catalysed by pyruvate-ferredoxin/flavodoxin oxidoreductase: SFyv_2668.
4. Enzyme N6-(dihydrolipoyl)lysine => Enzyme N6-(lipoyl)lysine. Enzyme N6-(dihydrolipoyl)lysine + NAD+ <=> Enzyme N6-(lipoyl)lysine + NADH + H+ (R07618, EC 1.8.1.4). Catalysed by dihydrolipoyl dehydrogenase: SFyv_0147.

## Isoleucine biosynthesis, pyruvate => 2-oxobutanoate (module M00535, partly present)
1. Pyruvate => (R)-2-Methylmalate. Reaction R07399. No gene is listed for this step.
2. (R)-2-Methylmalate => 2-Methylmaleate. (R)-2-Methylmalate <=> 2-Methylmaleate + H2O (R03896, EC 4.2.1.35). Catalysed by 3-isopropylmalate/(R)-2-methylmalate dehydratase large subunit: SFyv_0090; 3-isopropylmalate/(R)-2-methylmalate dehydratase small subunit: SFyv_0089.
3. 2-Methylmaleate => D-erythro-3-Methylmalate. 2-Methylmaleate + H2O <=> D-erythro-3-Methylmalate (R03898, EC 4.2.1.35). Catalysed by 3-isopropylmalate/(R)-2-methylmalate dehydratase large subunit: SFyv_0090; 3-isopropylmalate/(R)-2-methylmalate dehydratase small subunit: SFyv_0089.
4. D-erythro-3-Methylmalate => 2-Oxobutanoate. 2-Oxobutanoate + CO2 + NADH + H+ <=> D-erythro-3-Methylmalate + NAD+ (R00994, EC 1.1.1.85). Catalysed by 3-isopropylmalate dehydrogenase: SFyv_0091.

## Further reactions
L-Aspartate => 4-Phospho-L-aspartate. ATP + L-Aspartate <=> ADP + 4-Phospho-L-aspartate (R00480, EC 2.7.2.4). Catalysed by aspartate kinase: SFyv_6071.
4-Phospho-L-aspartate => L-Aspartate 4-semialdehyde. L-Aspartate 4-semialdehyde + Orthophosphate + NADP+ <=> 4-Phospho-L-aspartate + NADPH + H+ (R02291, EC 1.2.1.11). Catalysed by aspartate-semialdehyde dehydrogenase: SFyv_4989.
2-Oxoglutarate <=> L-Glutamate. L-Alanine + 2-Oxoglutarate <=> Pyruvate + L-Glutamate (R00258, EC 2.6.1.2). Catalysed by alanine-synthesizing transaminase: SFyv_3440.
Links 2-Oxoglutarate + L-Phenylalanine and L-Glutamate + Phenylpyruvate. L-Phenylalanine + 2-Oxoglutarate <=> Phenylpyruvate + L-Glutamate (R00694, EC 2.6.1.1). Catalysed by aspartate aminotransferase: SFyv_1307.
Links 2-Oxoglutarate + L-Tyrosine and L-Glutamate + 3-(4-Hydroxyphenyl)pyruvate. L-Tyrosine + 2-Oxoglutarate <=> 3-(4-Hydroxyphenyl)pyruvate + L-Glutamate (R00734, EC 2.6.1.1). Catalysed by aspartate aminotransferase: SFyv_1307.
2-Oxoglutarate => Succinyl-CoA. 2-Oxoglutarate + CoA + NAD+ <=> Succinyl-CoA + CO2 + NADH + H+ (R08549, EC 1.2.1.105). Catalysed by 2-oxoglutarate dehydrogenase E1 component: SFyv_0804; dihydrolipoyl dehydrogenase: SFyv_0147; 2-oxoglutarate dehydrogenase E2 component (dihydrolipoamide succinyltransferase): SFyv_0801.
2-Oxoadipate => Glutaryl-CoA. 2-Oxoadipate + CoA + NAD+ <=> Glutaryl-CoA + CO2 + NADH + H+ (R01933, EC 1.2.1.-). Catalysed by dihydrolipoyl dehydrogenase: SFyv_0147; 2-oxoglutarate dehydrogenase E2 component (dihydrolipoamide succinyltransferase): SFyv_0801.
3-Methyl-2-oxobutanoic acid => 2-Methylpropanoyl-CoA. 3-Methyl-2-oxobutanoic acid + CoA + NAD+ <=> 2-Methylpropanoyl-CoA + CO2 + NADH + H+ (R01210, EC 1.2.1.25). Catalysed by dihydrolipoyl dehydrogenase: SFyv_0147.
2-Oxobutanoate <=> (S)-2-Aminobutanoate. (S)-2-Aminobutanoate + 2-Oxoglutarate <=> 2-Oxobutanoate + L-Glutamate (R10991, EC 2.6.1.42). Catalysed by branched-chain amino acid aminotransferase: SFyv_5560.
(S)-3-Methyl-2-oxopentanoic acid => (S)-2-Methylbutanoyl-CoA. (S)-3-Methyl-2-oxopentanoic acid + CoA + NAD+ <=> (S)-2-Methylbutanoyl-CoA + CO2 + NADH + H+ (R03171, EC 1.2.1.25). Catalysed by dihydrolipoyl dehydrogenase: SFyv_0147.
Oxaloacetate <=> L-Aspartate. L-Aspartate + 2-Oxoglutarate <=> Oxaloacetate + L-Glutamate (R00355, EC 2.6.1.1). Catalysed by aspartate aminotransferase: SFyv_1307.
alpha-Isopropylmalate => (2R,3S)-3-Isopropylmalate. (2R,3S)-3-Isopropylmalate <=> alpha-Isopropylmalate (R10170, EC 4.2.1.33). Catalysed by 3-isopropylmalate/(R)-2-methylmalate dehydratase large subunit: SFyv_0090; 3-isopropylmalate/(R)-2-methylmalate dehydratase small subunit: SFyv_0089.
(2R,3S)-3-Isopropylmalate => 4-Methyl-2-oxopentanoate. (2R,3S)-3-Isopropylmalate + NAD+ <=> 4-Methyl-2-oxopentanoate + CO2 + NADH + H+ (R10052, EC 1.1.1.85). Catalysed by 3-isopropylmalate dehydrogenase: SFyv_0091.
4-Methyl-2-oxopentanoate <=> L-Leucine. L-Leucine + 2-Oxoglutarate <=> 4-Methyl-2-oxopentanoate + L-Glutamate (R01090, EC 2.6.1.42). Catalysed by branched-chain amino acid aminotransferase: SFyv_5560.
4-Methyl-2-oxopentanoate => 3-Methylbutanoyl-CoA. 4-Methyl-2-oxopentanoate + CoA + NAD+ <=> 3-Methylbutanoyl-CoA + CO2 + NADH + H+ (R01651, EC 1.2.1.25). Catalysed by dihydrolipoyl dehydrogenase: SFyv_0147.
2-(2'-Methylthio)ethylmalic acid <=> 3-(2'-Methylthio)ethylmalic acid (R08620, EC 4.2.1.170). Catalysed by 3-isopropylmalate/(R)-2-methylmalate dehydratase large subunit: SFyv_0090.
Links 2-Oxo-5-methylthiopentanoic acid and Homomethionine. 2-Oxo-5-methylthiopentanoic acid + L-Amino acid <=> Homomethionine + 2-Oxo acid (R08622, EC 2.6.1.-). Catalysed by branched-chain amino acid aminotransferase: SFyv_5560.
2-(3'-Methylthio)propylmalic acid <=> 3-(3'-Methylthio)propylmalic acid (R08624, EC 4.2.1.170). Catalysed by 3-isopropylmalate/(R)-2-methylmalate dehydratase large subunit: SFyv_0090.
Links 2-Oxo-6-methylthiohexanoic acid and Dihomomethionine. 2-Oxo-6-methylthiohexanoic acid + L-Amino acid <=> Dihomomethionine + 2-Oxo acid (R08626, EC 2.6.1.-). Catalysed by branched-chain amino acid aminotransferase: SFyv_5560.
2-(4'-Methylthio)butylmalic acid <=> 3-(4'-Methylthio)butylmalic acid (R08628, EC 4.2.1.170). Catalysed by 3-isopropylmalate/(R)-2-methylmalate dehydratase large subunit: SFyv_0090.
2-(5'-Methylthio)pentylmalic acid <=> 3-(5'-Methylthio)pentylmalic acid (R08634, EC 4.2.1.170). Catalysed by 3-isopropylmalate/(R)-2-methylmalate dehydratase large subunit: SFyv_0090.
2-(6'-Methylthio)hexylmalic acid <=> 3-(6'-Methylthio)hexylmalic acid (R08641, EC 4.2.1.170). Catalysed by 3-isopropylmalate/(R)-2-methylmalate dehydratase large subunit: SFyv_0090.
2-(7'-Methylthio)heptylmalic acid <=> 3-(7'-Methylthio)heptylmalic acid (R08645, EC 4.2.1.170). Catalysed by 3-isopropylmalate/(R)-2-methylmalate dehydratase large subunit: SFyv_0090.

## Modules complete in this genome
Valine/isoleucine biosynthesis, pyruvate => valine / 2-oxobutanoate => isoleucine (M00019)
Ornithine biosynthesis, glutamate => ornithine (M00028)
Citrate cycle, first carbon oxidation, oxaloacetate => 2-oxoglutarate (M00010)
Citrate cycle, second carbon oxidation, 2-oxoglutarate => oxaloacetate (M00011)
Leucine biosynthesis, 2-oxoisovalerate => 2-oxoisocaproate (M00432)
Pyruvate oxidation, pyruvate => acetyl-CoA (M00307)
